Generated by homology with MetaCyc database (JunGeng/Microbiota-D3): sucrose biosynthesis I (from photosynthesis)
Organism: Clostridium sp. HGF2
4 reactions and 4 genes.

- beta-D-fructose 1,6-bisphosphate <=> glycerone phosphate + D-glyceraldehyde 3-phosphate in the system. fructose-bisphosphate aldolase;fructose-1,6-bisphosphate aldolase;D-fructose-1,6-bisphosphate D-glyceraldehyde-3-phosphate-lyase (glycerone-phosphate-forming);fructose bisphosphate aldolase;D-fructose 1,6-bisphosphate aldolase (EC 4.1.2.13), encoded by WP_002606969.1.
- D-glyceraldehyde 3-phosphate + NAD+ + phosphate <=> 3-phospho-D-glyceroyl-phosphate + NADH + H+ in the system. glyceraldehyde-3-phosphate dehydrogenase;NAD-dependent glyceraldehyde-3-phosphate dehydrogenase;NAD+-dependent glyceraldehyde-3-phosphate dehydrogenase;glyceraldehyde 3-phosphate dehydrogenase (EC 1.2.1.12), encoded by WP_008816593.1.
- ATP + 3-phospho-D-glycerate <=> ADP + 3-phospho-D-glyceroyl-phosphate in the system. phosphoglycerate kinase;3-phosphoglycerate kinase (EC 2.7.2.3), encoded by WP_009588173.1.
- D-glucose-6-phosphate <=> beta-D-fructofuranose 6-phosphate in the system. phosphohexose isomerase;phosphoglucose isomerase;glucose-6-phosphate isomerase;Glucose-6-phosphate isomerase;glucose 6-phosphate isomerase (EC 5.3.1.9), encoded by WP_009588835.1.